# Cardiolipin Biosynthesis CL(a-13:0/14:0/14:0/16:0) (SMP0674972)

Organism: Rattus norvegicus
Category: Metabolite Pathway / Metabolic
Propagated by homology from SMP0230512

## Description
Cardiolipin (CL) is an important component of the inner mitochondrial membrane where it constitutes about 20% of the total lipid composition. It is essential for the optimal function of numerous enzymes that are involved in mitochondrial energy metabolism (Wikipedia). Cardiolipin biosynthesis occurs mainly in the mitochondria, but there also exists an alternative synthesis route for CDP-diacylglycerol that takes place in the endoplasmic reticulum. This second route may supplement this pathway. All membrane-localized enzymes are coloured dark green in the image. First, dihydroxyacetone phosphate (or glycerone phosphate) from glycolysis is used by the cytosolic enzyme glycerol-3-phosphate dehydrogenase [NAD(+)] to synthesize sn-glycerol 3-phosphate. Second, the mitochondrial outer membrane enzyme glycerol-3-phosphate acyltransferase esterifies an acyl-group to the sn-1 position of sn-glycerol 3-phosphate to form 1-acyl-sn-glycerol 3-phosphate (lysophosphatidic acid or LPA). Third, the enzyme 1-acyl-sn-glycerol-3-phosphate acyltransferase converts LPA into phosphatidic acid (PA or 1,2-diacyl-sn-glycerol 3-phosphate) by esterifying an acyl-group to the sn-2 position of the glycerol backbone. PA is then transferred to the inner mitochondrial membrane to continue cardiolipin synthesis. Fourth, magnesium-dependent phosphatidate cytidylyltransferase catalyzes the conversion of PA into CDP-diacylglycerol. Fifth, CDP-diacylglycerol--glycerol-3-phosphate 3-phosphatidyltransferase synthesizes phosphatidylglycerophosphate (PGP). Sixth, phosphatidylglycerophosphatase and protein-tyrosine phosphatase dephosphorylates PGP to form phosphatidylglycerol (PG). Last, cardiolipin synthase catalyzes the synthesis of cardiolipin by transferring a phosphatidyl group from a second CDP-diacylglycerol to PG. It requires a divalent metal cation cofactor.

## References
PMID 15057822, PMID 22673903, PMID 15489334, PMID 15632090